Cardiolipin Biosynthesis CL(i-12:0/a-13:0/i-12:0/i-21:0) (SMP0049569, PW050477)

Organism: Homo sapiens
Category: Disease

Description:
Cardiolipin (CL) is an important component of the inner mitochondrial membrane where it constitutes about 20% of the total lipid composition. It is essential for the optimal function of numerous enzymes that are involved in mitochondrial energy metabolism. (Wikipedia) Cardiolipin biosynthesis occurs mainly in the mitochondria, but there also exists an alternative synthesis route for CDP-diacylglycerol that takes place in the endoplasmic reticulum. This second route may supplement this pathway. All membrane-localized enzymes are coloured dark green in the image. First, dihydroxyacetone phosphate (or glycerone phosphate) from glycolysis is used by the cytosolic enzyme glycerol-3-phosphate dehydrogenase [NAD(+)] to synthesize sn-glycerol 3-phosphate. Second, the mitochondrial outer membrane enzyme glycerol-3-phosphate acyltransferase esterifies an acyl-group to the sn-1 position of sn-glycerol 3-phosphate to form 1-acyl-sn-glycerol 3-phosphate (lysophosphatidic acid or LPA). Third, the enzyme 1-acyl-sn-glycerol-3-phosphate acyltransferase converts LPA into phosphatidic acid (PA or 1,2-diacyl-sn-glycerol 3-phosphate) by esterifying an acyl-group to the sn-2 position of the glycerol backbone. PA is then transferred to the inner mitochondrial membrane to continue cardiolipin synthesis. Fourth, magnesium-dependent phosphatidate cytidylyltransferase catalyzes the conversion of PA into CDP-diacylglycerol. Fifth, CDP-diacylglycerol--glycerol-3-phosphate 3-phosphatidyltransferase synthesizes phosphatidylglycerophosphate (PGP). Sixth, phosphatidylglycerophosphatase and protein-tyrosine phosphatase dephosphorylates PGP to form phosphatidylglycerol (PG). Last, cardiolipin synthase catalyzes the synthesis of cardiolipin by transferring a phosphatidyl group from a second CDP-diacylglycerol to PG. It requires a divalent metal cation cofactor. Newly synthesized cardiolipins undergo remodeling, a process carried out by the enzyme tafazzin. A mutated tafazzin gene disrupts this post-synthetic remodeling and causes Barth syndrome (BTHS), an X-linked human disease (PMID: 16973164). BTHS patients seem to lack acyl specificity and consequently, many potential cardiolipin species can exist (PMID: 16226238).

Reactions and transport:
1. NADH + Dihydroxyacetone phosphate + Hydrogen Ion => NAD + Glycerol 3-phosphate; catalysed by Glycerol-3-phosphate dehydrogenase [NAD(+)], cytoplasmic (GPD1)
2. Isododecanoyl-CoA + Glycerol 3-phosphate => Coenzyme A + LPA(i-12:0/0:0); catalysed by Glycerol-3-phosphate acyltransferase 1, mitochondrial (GPAM)
3. LPA(i-12:0/0:0) + Anteisotridecanoyl-CoA => Coenzyme A + PA(i-12:0/a-13:0); catalysed by 1-acyl-sn-glycerol-3-phosphate acyltransferase epsilon (AGPAT5)
4. Cytidine triphosphate + PA(i-12:0/a-13:0) => CDP-DG(i-12:0/a-13:0) + Pyrophosphate; catalysed by Phosphatidate cytidylyltransferase 2 (CDS2); EC 2.7.7.41
5. CDP-DG(i-12:0/a-13:0) + Glycerol 3-phosphate => Cytidine monophosphate + PGP(i-12:0/a-13:0); catalysed by CDP-diacylglycerol--glycerol-3-phosphate 3-phosphatidyltransferase, mitochondrial (PGS1); EC 2.7.8.5
6. Water + PGP(i-12:0/a-13:0) => PG(i-12:0/a-13:0) + Phosphate; catalysed by Phosphatidylglycerophosphatase and protein-tyrosine phosphatase 1 (PTPMT1)
7. CDP-DG(i-12:0/i-21:0) + PG(i-12:0/a-13:0) => Cytidine monophosphate + CL(i-12:0/a-13:0/i-12:0/i-21:0); catalysed by Cardiolipin synthase (CRLS1)

Linked pathways:
Glycolysis via Dihydroxyacetone phosphate

Proteins:
Phosphatidate cytidylyltransferase 2 (CDS2, O95674); Cardiolipin synthase (CRLS1, Q9UJA2); CDP-diacylglycerol--glycerol-3-phosphate 3-phosphatidyltransferase, mitochondrial (PGS1, Q32NB8); Glycerol-3-phosphate acyltransferase 1, mitochondrial (GPAM, Q9HCL2); Glycerol-3-phosphate dehydrogenase [NAD(+)], cytoplasmic (GPD1, P21695); Phosphatidylglycerophosphatase and protein-tyrosine phosphatase 1 (PTPMT1, Q8WUK0); 1-acyl-sn-glycerol-3-phosphate acyltransferase epsilon (AGPAT5, Q9NUQ2)

Metabolites:
Anteisotridecanoyl-CoA; CDP-DG(i-12:0/a-13:0); CDP-DG(i-12:0/i-21:0); CL(i-12:0/a-13:0/i-12:0/i-21:0); Coenzyme A; Cytidine monophosphate; Cytidine triphosphate; Dihydroxyacetone phosphate; Glycerol 3-phosphate; Hydrogen Ion; Isododecanoyl-CoA; LPA(i-12:0/0:0); NAD; NADH; PA(i-12:0/a-13:0); PG(i-12:0/a-13:0); PGP(i-12:0/a-13:0); Phosphate; Pyrophosphate; Water

References:
PMID 16678169, PMID 21173190, PMID 22409430, PMID 18238778, PMID 16460752, PMID 24549054, PMID 7772607, PMID 14702039, PMID 17974005